Pyruvate metabolism in Escherichia coli (genome 562.29101)
Subsystem of BiGGr 562_29101, a genome-scale metabolic model of Escherichia coli (genome 562.29101). It holds 9 reactions and 34 genes.
The model file names no subsystems; reactions are grouped by the subsystem or pathway that their identifiers have in BiGG, VMH, KEGG or MetaCyc, so a group may be only a fragment of its pathway.

1. acetate kinase, EC 2.7.2.1, 2.7.2.15
   acetate + ATP(4-) ⇌ acetyl phosphate(2-) + ADP(3-)  (cytosol)
   Genes: HEONIOLP_01507 or HEONIOLP_05041 or HEONIOLP_02325
   Rhea 11352

2. phosphotransacetylase, EC 2.3.1.8
   acetyl-CoA(4-) + phosphate ⇌ acetyl phosphate(2-) + coenzyme A(4-)  (cytosol)
   Genes: HEONIOLP_01508 or HEONIOLP_01642
   Rhea 19521

3. acetaldehyde dehydrogenase (acetylating), EC 1.2.1.10
   acetaldehyde + coenzyme A(4-) + NAD(1-) ⇌ acetyl-CoA(4-) + hydron + NADH(2-)  (cytosol)
   Genes: HEONIOLP_04163 or HEONIOLP_00546
   Rhea 23288

4. alcohol dehydrogenase (ethanol), EC 1.1.1.1, 1.1.1.71
   ethanol + NAD(1-) ⇌ acetaldehyde + hydron + NADH(2-)  (cytosol)
   Genes: HEONIOLP_00546 or HEONIOLP_00207
   Rhea 25290

5. oxaloacetate decarboxylase, EC 1.1.1.38, 1.1.1.40, 4.1.1.3
   hydron + oxaloacetate(2-) → CO2 + pyruvate  (cytosol)
   Genes: HEONIOLP_05040
   Rhea 15641

6. pyruvate formate lyase, EC 2.3.1.54
   coenzyme A(4-) + pyruvate → acetyl-CoA(4-) + formate  (cytosol)
   Genes: (HEONIOLP_04773 and HEONIOLP_04774) or (HEONIOLP_04773 and HEONIOLP_02324) or (HEONIOLP_03299 and HEONIOLP_03300) or (HEONIOLP_04773 and HEONIOLP_04774 and HEONIOLP_01771)
   Rhea 11844

7. Formate-hydrogen lyase
   formate + hydron → CO2 + dihydrogen  (cytosol)
   Genes: (HEONIOLP_03444 and HEONIOLP_01677 and HEONIOLP_01675 and HEONIOLP_01673 and HEONIOLP_01670 and HEONIOLP_01671 and HEONIOLP_01674 and HEONIOLP_01678 and HEONIOLP_01676 and HEONIOLP_01672 and HEONIOLP_01669) or (HEONIOLP_03444 and HEONIOLP_01901 and HEONIOLP_01902 and HEONIOLP_01903 and HEONIOLP_01899 and HEONIOLP_01900 and HEONIOLP_01898)
   Rhea 27610 Closed in the default model.

8. D-lactate dehydrogenase, EC 1.1.1.28
   (R)-lactate + NAD(1-) ⇌ hydron + NADH(2-) + pyruvate  (cytosol)
   Genes: HEONIOLP_00298
   Rhea 16369

9. acetyl-CoA synthetase, EC 6.2.1.1
   acetate + ATP(4-) + coenzyme A(4-) → acetyl-CoA(4-) + adenosine 5'-monophosphate(2-) + diphosphate(3-)  (cytosol)
   Genes: HEONIOLP_03433
   Rhea 23176